Metabolic pathways - Erwinia sorbitola (part 6 of 9)
KEGG pathway erwi01100
Organism: Erwinia sorbitola (Prokaryotes > Bacteria > Enterobacteria > Erwinia)
The steps and any description are KEGG's general ones. This genome's genes are matched to them by orthology.

Further reactions:
* L-Threonine <=> 2-Oxobutanoate. L-Threonine <=> 2-Oxobutanoate + Ammonia (R00996, EC 4.3.1.19). Catalysed by threonine dehydratase: ilvA (GN242_20240); L-serine/L-threonine ammonia-lyase: GN242_16635.
* (Gal)1 (GlcNAc)2 (S)1 <=> (Gal)1 (GlcNAc)1 (S)1. G13074 + H2O <=> G01391 + N-Acetyl-D-glucosamine (R07809, EC 3.2.1.52). Catalysed by hexosaminidase: GN242_02565, GN242_14740.
* (Gal)1 (GlcNAc)2 (S)2 <=> (Gal)1 (GlcNAc)1 (S)1. G13073 + H2O <=> G01391 + N-Acetyl-D-glucosamine 6-sulfate (R07810, EC 3.2.1.52). Catalysed by hexosaminidase: GN242_02565, GN242_14740.
* 7,8-Dihydroneopterin 3'-triphosphate <=> 6-Pyruvoyltetrahydropterin. 7,8-Dihydroneopterin 3'-triphosphate <=> 6-Pyruvoyltetrahydropterin + Triphosphate (R04286, EC 4.2.3.12). Catalysed by 6-pyruvoyltetrahydropterin/6-carboxytetrahydropterin synthase: queD.
* Ammonia <=> L-Glutamine. ATP + L-Glutamate + Ammonia <=> ADP + Orthophosphate + L-Glutamine (R00253, EC 6.3.1.2). Catalysed by glutamine synthetase: GN242_21005.
* (2R)-3-Sulfolactate <=> 3-Sulfopyruvate. (2R)-3-Sulfolactate + NAD+ <=> 3-Sulfopyruvate + NADH + H+ (R07136, EC 1.1.1.37). Catalysed by malate dehydrogenase: mdh.
* L-Aspartate 4-semialdehyde <=> L-2,4-Diaminobutanoate. L-Glutamate + L-Aspartate 4-semialdehyde <=> 2-Oxoglutarate + L-2,4-Diaminobutanoate (R06977, EC 2.6.1.76). Catalysed by diaminobutyrate-2-oxoglutarate transaminase: GN242_03015.
* 3-Oxopropanoate <=> Acetyl-CoA. 3-Oxopropanoate + CoA + NAD+ <=> Acetyl-CoA + CO2 + NADH + H+ (R00705, EC 1.2.1.18, 1.2.1.27). Catalysed by malonate-semialdehyde dehydrogenase (acetylating) / methylmalonate-semialdehyde dehydrogenase: mmsA (GN242_01120).
* 3-Oxopropanoate <=> Acetyl-CoA. 3-Oxopropanoate + CoA + NADP+ <=> Acetyl-CoA + CO2 + NADPH + H+ (R00706, EC 1.2.1.18). Catalysed by malonate-semialdehyde dehydrogenase (acetylating) / methylmalonate-semialdehyde dehydrogenase: mmsA.
* O-Phospho-L-homoserine <=> L-Threonine. O-Phospho-L-homoserine + H2O <=> L-Threonine + Orthophosphate (R01466, EC 4.2.3.1). Catalysed by threonine synthase: thrC (GN242_17920).
* Palmitoyl-CoA <=> 3-Dehydrosphinganine. Palmitoyl-CoA + L-Serine <=> 3-Dehydrosphinganine + CoA + CO2 (R01281, EC 2.3.1.50). Catalysed by serine palmitoyltransferase: GN242_08670.
* Reduced FMN <=> FMN. Reduced FMN + NAD+ <=> FMN + NADH + H+ (R05705, EC 1.5.1.39, 1.5.1.41). Catalysed by NAD(P)H-flavin reductase: GN242_19895; FMN reductase [NAD(P)H]: GN242_11750.
* Ascorbate <=> L-Ascorbate 6-phosphate. Protein N(pi)-phospho-L-histidine + Ascorbate <=> Protein histidine + L-Ascorbate 6-phosphate (R07671, EC 2.7.1.194). Catalysed by ascorbate PTS system EIIA or EIIAB component: cmtB (GN242_08015); ascorbate PTS system EIIB component: GN242_08020; ascorbate PTS system EIIC component: GN242_08025.
* L-Ribulose 5-phosphate <=> D-Xylulose 5-phosphate (R05850, EC 5.1.3.4). Catalysed by L-ribulose-5-phosphate 4-epimerase: araD (GN242_10675).
* 1-Dephospho-KDO2-lipid A <=> 1-PEtN-KDO2-lipid A. Phosphatidylethanolamine + 1-Dephospho-KDO2-lipid A <=> Diacylglycerol + 1-PEtN-KDO2-lipid A (R12202, EC 2.7.8.43). Catalysed by lipid A ethanolaminephosphotransferase: eptA (GN242_09260).
* L-Serine <=> Pyruvate. L-Serine <=> Pyruvate + Ammonia (R00220, EC 4.3.1.17, 4.3.1.19). Catalysed by L-serine dehydratase: GN242_11205; threonine dehydratase: ilvA; L-serine/L-threonine ammonia-lyase: GN242_16635.
* 3-Aminopropanal <=> beta-Alanine. 3-Aminopropanal + NAD+ + H2O <=> beta-Alanine + NADH + H+ (R00904, EC 1.2.1.3). Catalysed by aldehyde dehydrogenase (NAD+): GN242_08245.
* 8-Amino-7-(carboxyamino)nonanoate <=> Dethiobiotin. 8-Amino-7-(carboxyamino)nonanoate + ATP <=> Dethiobiotin + ADP + Orthophosphate (R12934, EC 6.3.3.3). Catalysed by dethiobiotin synthetase: bioD.
* Decaprenol phosphate + UDP-N-acetyl-D-glucosamine <=> GlcNAc-pyrophosphoryldecaprenol. UDP-N-acetyl-D-glucosamine + Decaprenol phosphate <=> UMP + GlcNAc-pyrophosphoryldecaprenol (R12075, EC 2.7.8.35). Catalysed by UDP-GlcNAc:undecaprenyl-phosphate/decaprenyl-phosphate GlcNAc-1-phosphate transferase: wecA (GN242_07180), wecA (GN242_20195).
* S-Adenosyl-L-methionine <=> S-Adenosyl-L-homocysteine. S-Adenosyl-L-methionine + DNA cytosine <=> S-Adenosyl-L-homocysteine + 5-Methylcytosine in DNA (R04858, EC 2.1.1.37). Catalysed by DNA (cytosine-5)-methyltransferase 1: dcm (GN242_02695), dcm (GN242_04850), dcm (GN242_11890).
* 1D-myo-Inositol 3-phosphate <=> myo-Inositol. 1D-myo-Inositol 3-phosphate + H2O <=> myo-Inositol + Orthophosphate (R01187, EC 3.1.3.25). Catalysed by myo-inositol-1(or 4)-monophosphatase: suhB (GN242_05170), GN242_08095, GN242_16360.
* N4-Acetylaminobutanal <=> 4-Acetamidobutanoate. N4-Acetylaminobutanal + NAD+ + H2O <=> 4-Acetamidobutanoate + NADH + H+ (R05050, EC 1.2.1.3). Catalysed by aldehyde dehydrogenase (NAD+): GN242_08245.
* (S)-Malate <=> Pyruvate + CO2. (S)-Malate + NADP+ <=> Pyruvate + CO2 + NADPH + H+ (R00216, EC 1.1.1.40). Catalysed by malate dehydrogenase (oxaloacetate-decarboxylating)(NADP+): GN242_05625.
* sn-Glycerol 3-phosphate <=> 1-Acyl-sn-glycerol 3-phosphate. sn-Glycerol 3-phosphate + Acyl-CoA <=> 1-Acyl-sn-glycerol 3-phosphate + CoA (R00851, EC 2.3.1.15). Catalysed by glycerol-3-phosphate O-acyltransferase: plsB (GN242_19555).
* 1-Acyl-sn-glycerol 3-phosphate <=> Phosphatidate. Phosphatidate + CoA <=> 1-Acyl-sn-glycerol 3-phosphate + Acyl-CoA (R02241, EC 2.3.1.51). Catalysed by 1-acyl-sn-glycerol-3-phosphate acyltransferase: GN242_02990.
* dTDP-4-oxo-6-deoxy-D-glucose <=> dTDP-4-dehydro-beta-L-rhamnose (R06514, EC 5.1.3.13). Catalysed by dTDP-4-dehydrorhamnose 3,5-epimerase: rfbC (GN242_07225).
* 2,5-Dioxopentanoate <=> 2-Oxoglutarate. 2,5-Dioxopentanoate + NADP+ + H2O <=> 2-Oxoglutarate + NADPH + H+ (R00264, EC 1.2.1.3). Catalysed by aldehyde dehydrogenase (NAD+): GN242_08245.
* (S)-1-Pyrroline-5-carboxylate <=> L-Proline. L-Proline + NAD+ <=> (S)-1-Pyrroline-5-carboxylate + NADH + H+ (R01248, EC 1.5.1.2). Catalysed by pyrroline-5-carboxylate reductase: proC.
* 1,6-Anhydro-N-acetyl-beta-muramate <=> N-Acetylmuramic acid 6-phosphate. ATP + 1,6-Anhydro-N-acetyl-beta-muramate + H2O <=> ADP + N-Acetylmuramic acid 6-phosphate (R12755, EC 2.7.1.170). Catalysed by anhydro-N-acetylmuramic acid kinase: anmK (GN242_09300).
* Prephenate <=> L-Arogenate. Oxaloacetate + L-Arogenate <=> L-Aspartate + Prephenate (R01731, EC 2.6.1.57). Catalysed by aromatic-amino-acid transaminase: GN242_19485.
* Choline phosphate <=> CDP-choline. CTP + Choline phosphate <=> Diphosphate + CDP-choline (R01890, EC 2.7.7.15). Catalysed by choline-phosphate cytidylyltransferase: GN242_15450.
* L-Arogenate <=> L-Phenylalanine. L-Arogenate <=> L-Phenylalanine + H2O + CO2 (R00691, EC 4.2.1.51, 4.2.1.91). Catalysed by cyclohexadienyl dehydratase: GN242_02965; chorismate mutase / prephenate dehydratase: pheA.
* Nitrate <=> Nitrite. Nitrate + Hydroquinone <=> Nitrite + Quinone + H2O (R09497, EC 1.7.5.1). Catalysed by nitrate reductase / nitrite oxidoreductase, alpha subunit: GN242_04390; nitrate reductase / nitrite oxidoreductase, beta subunit: narH; nitrate reductase gamma subunit: narI.
* UDP-glucuronate <=> UDP-D-galacturonate (R01385, EC 5.1.3.6). Catalysed by UDP-glucuronate 4-epimerase: GN242_10930.
* Hexadecanoic acid <=> Palmitoyl-CoA. ATP + Hexadecanoic acid + CoA <=> AMP + Palmitoyl-CoA + Diphosphate (R01280, EC 6.2.1.3). Catalysed by long-chain-fatty-acid---CoA ligase: fadD (GN242_11165).
* Ubiquinone + NADH + H+ => Ubiquinol + NAD+. Ubiquinone + NADH + H+ + 4 H+ <=> Ubiquinol + NAD+ + 4 H+ (R11945, EC 7.1.1.2). Catalysed by NADH-quinone oxidoreductase subunit E: nuoE (GN242_06390); NADH-quinone oxidoreductase subunit F: nuoF (GN242_06395); NADH-quinone oxidoreductase subunit G: nuoG (GN242_06400); NADH-quinone oxidoreductase subunit H: nuoH (GN242_06405); NADH-quinone oxidoreductase subunit I: nuoI (GN242_06410); NADH-quinone oxidoreductase subunit J: nuoJ (GN242_06415); NADH-quinone oxidoreductase subunit K: nuoK (GN242_06420); NADH-quinone oxidoreductase subunit L: nuoL (GN242_06425); NADH-quinone oxidoreductase subunit M: nuoM (GN242_06430); NADH-quinone oxidoreductase subunit N: nuoN (GN242_06435); NADH-quinone oxidoreductase subunit C/D: nuoC (GN242_06385).
* D-Ribose 5-phosphate <=> 5-Phospho-alpha-D-ribose 1-diphosphate. ATP + D-Ribose 5-phosphate <=> AMP + 5-Phospho-alpha-D-ribose 1-diphosphate (R01049, EC 2.7.6.1). Catalysed by ribose-phosphate pyrophosphokinase: prs (GN242_01685), prs (GN242_08735).
* 2-Oxoadipate <=> Glutaryl-CoA. 2-Oxoadipate + CoA + NAD+ <=> Glutaryl-CoA + CO2 + NADH + H+ (R01933, EC 1.2.1.-). Catalysed by dihydrolipoyl dehydrogenase: lpdA; 2-oxoglutarate dehydrogenase E2 component (dihydrolipoamide succinyltransferase): odhB.
* Malonyl-[acyl-carrier protein] + Hexadecanoyl-[acp] <=> 3-Oxostearoyl-[acp]. Hexadecanoyl-[acp] + Malonyl-[acyl-carrier protein] <=> 3-Oxostearoyl-[acp] + Acyl-carrier protein + CO2 (R07762, EC 2.3.1.179, 2.3.1.41). Catalysed by 3-oxoacyl-[acyl-carrier-protein] synthase I: GN242_05045, fabB, GN242_12890, GN242_15180; 3-oxoacyl-[acyl-carrier-protein] synthase II: fabF, GN242_12875.
* 3-Oxostearoyl-[acp] <=> (3R)-3-Hydroxyoctadecanoyl-[acyl-carrier protein]. 3-Oxostearoyl-[acp] + NADPH + H+ <=> (3R)-3-Hydroxyoctadecanoyl-[acyl-carrier protein] + NADP+ (R07763, EC 1.1.1.100). Catalysed by 3-oxoacyl-[acyl-carrier protein] reductase: fabG, GN242_18960.
* (3R)-3-Hydroxyoctadecanoyl-[acyl-carrier protein] <=> (2E)-Octadecenoyl-[acp]. (3R)-3-Hydroxyoctadecanoyl-[acyl-carrier protein] <=> (2E)-Octadecenoyl-[acp] + H2O (R07764, EC 2.3.1.-, 4.2.1.-). Catalysed by 3-hydroxyacyl-[acyl-carrier-protein] dehydratase: GN242_15165, fabZ.
* Octanoic acid <=> [Lipoyl-carrier protein E2]-N6-octanoyl-L-lysine. ATP + Octanoic acid + Lipoyl-carrier protein E2 <=> [Lipoyl-carrier protein E2]-N6-octanoyl-L-lysine + AMP + Diphosphate (R12429, EC 6.3.1.20). Catalysed by lipoate---protein ligase: GN242_10010.
* Retinol <=> Retinal. Retinol + NAD+ <=> Retinal + NADH + H+ (R02124, EC 1.1.1.1). Catalysed by S-(hydroxymethyl)glutathione dehydrogenase / alcohol dehydrogenase: GN242_06855; alcohol dehydrogenase, propanol-preferring: adhP (GN242_10355).
* CoA <=> Acyl-carrier protein. CoA + Apo-[acyl-carrier protein] <=> Adenosine 3',5'-bisphosphate + Acyl-carrier protein (R01625, EC 2.7.8.7). Catalysed by holo-[acyl-carrier protein] synthase: GN242_05010; enterobactin synthetase component D / holo-[acyl-carrier protein] synthase: GN242_06660.
* Acyl-carrier protein <=> Pantetheine 4'-phosphate. Acyl-carrier protein + H2O <=> Pantetheine 4'-phosphate + Apo-[acyl-carrier protein] (R01623, EC 3.1.4.14). Catalysed by acyl carrier protein phosphodiesterase: GN242_16340.
* Pantetheine 4'-phosphate <=> Dephospho-CoA. Dephospho-CoA + H2O <=> Pantetheine 4'-phosphate + AMP (R03036, EC 3.6.1.9). Catalysed by nucleoside triphosphate diphosphatase: mazG (GN242_04185).
* (S)-3-Hydroxybutanoyl-CoA <=> (R)-3-Hydroxybutanoyl-CoA (R03276, EC 5.1.2.3). Catalysed by 3-hydroxyacyl-CoA dehydrogenase / enoyl-CoA hydratase / 3-hydroxybutyryl-CoA epimerase: fadJ; 3-hydroxyacyl-CoA dehydrogenase / enoyl-CoA hydratase / 3-hydroxybutyryl-CoA epimerase / enoyl-CoA isomerase: fadB.
* Crotonoyl-CoA <=> Butanoyl-CoA. Butanoyl-CoA + NAD+ <=> Crotonoyl-CoA + NADH + H+ (R01171, EC 1.3.1.44). Catalysed by enoyl-[acyl-carrier protein] reductase / trans-2-enoyl-CoA reductase (NAD+): fabV.
* 3-Oxopropanoate <=> beta-Alanine. beta-Alanine + 2-Oxoglutarate <=> 3-Oxopropanoate + L-Glutamate (R00908, EC 2.6.1.19). Catalysed by 4-aminobutyrate aminotransferase: GN242_06315; 4-aminobutyrate aminotransferase / (S)-3-amino-2-methylpropionate transaminase / 5-aminovalerate transaminase: gabT, GN242_08410.
* Propanoyl-CoA <=> Propanoyl phosphate. Propanoyl-CoA + Orthophosphate <=> Propanoyl phosphate + CoA (R00921, EC 2.3.1.8). Catalysed by phosphate acetyltransferase: GN242_06330; putative phosphotransacetylase: pduL.
* Propanoyl-CoA <=> 2-Methylacetoacetyl-CoA. Propanoyl-CoA + Acetyl-CoA <=> CoA + 2-Methylacetoacetyl-CoA (R00927, EC 2.3.1.16). Catalysed by acetyl-CoA acyltransferase: fadI, fadA.
* 2,5-Dichloro-4-oxohex-2-enedioate <=> 2,5-Dichloro-carboxymethylenebut-2-en-4-olide. 2,5-Dichloro-carboxymethylenebut-2-en-4-olide + H2O <=> 2,5-Dichloro-4-oxohex-2-enedioate (R06835, EC 3.1.1.45). Catalysed by carboxymethylenebutenolidase: GN242_19955.
* Fumarate <=> L-Aspartate. L-Aspartate <=> Fumarate + Ammonia (R00490, EC 4.3.1.1). Catalysed by aspartate ammonia-lyase: aspA (GN242_18890).
* L-Glutamate <=> L-Glutamine. L-Glutamine + H2O <=> L-Glutamate + Ammonia (R00256, EC 3.5.1.2, 6.3.5.5). Catalysed by glutaminase: glsB (GN242_10490); carbamoyl-phosphate synthase large subunit: carB; carbamoyl-phosphate synthase small subunit: carA.
* 2-Oxoglutaramate <=> 2-Oxoglutarate. 2-Oxoglutaramate + H2O <=> 2-Oxoglutarate + Ammonia (R00269, EC 3.5.1.3). Catalysed by omega-amidase: GN242_16795.
* L-Glutamate <=> D-Glutamate (R00260, EC 5.1.1.3). Catalysed by glutamate racemase: murI (GN242_20315).
* 2-Oxoglutarate <=> L-Glutamate. 2 L-Glutamate + NADP+ <=> L-Glutamine + 2-Oxoglutarate + NADPH + H+ (R00114, EC 1.4.1.13). Catalysed by glutamate synthase (NADPH) large chain: GN242_02235.
* L-Glutamate <=> (S)-1-Pyrroline-5-carboxylate. (S)-1-Pyrroline-5-carboxylate + NAD+ + 2 H2O <=> L-Glutamate + NADH + H+ (R00707, EC 1.2.1.88). Catalysed by RHH-type transcriptional regulator, proline utilization regulon repressor / proline dehydrogenase / delta 1-pyrroline-5-carboxylate dehydrogenase: putA.
* 2-Oxoglutarate <=> L-Glutamate. L-Glutamate + NAD+ + H2O <=> 2-Oxoglutarate + Ammonia + NADH + H+ (R00243, EC 1.4.1.3). Catalysed by glutamate dehydrogenase (NAD(P)+): GN242_09850.
* Glyoxylate <=> 2-Hydroxy-3-oxopropanoate. 2 Glyoxylate <=> 2-Hydroxy-3-oxopropanoate + CO2 (R00013, EC 4.1.1.47). Catalysed by tartronate-semialdehyde synthase: gcl (GN242_15660).
* Glyoxylate <=> Glycolate. Glycolate + NADP+ <=> Glyoxylate + NADPH + H+ (R00465, EC 1.1.1.79). Catalysed by glyoxylate/hydroxypyruvate/2-ketogluconate reductase: ghrB; glyoxylate/hydroxypyruvate reductase: ghrA.
* (4R)-4-Hydroxy-2-oxoglutarate <=> L-erythro-4-Hydroxyglutamate. L-erythro-4-Hydroxyglutamate + 2-Oxoglutarate <=> (4R)-4-Hydroxy-2-oxoglutarate + L-Glutamate (R05052, EC 2.6.1.1). Catalysed by aspartate aminotransferase: GN242_07755; aspartate aminotransferase: GN242_13505.
* L-erythro-4-Hydroxyglutamate <=> L-1-Pyrroline-3-hydroxy-5-carboxylate. L-1-Pyrroline-3-hydroxy-5-carboxylate + NAD+ + 2 H2O <=> L-erythro-4-Hydroxyglutamate + NADH + H+ (R04444, EC 1.2.1.88). Catalysed by RHH-type transcriptional regulator, proline utilization regulon repressor / proline dehydrogenase / delta 1-pyrroline-5-carboxylate dehydrogenase: putA.
* L-erythro-4-Hydroxyglutamate <=> L-1-Pyrroline-3-hydroxy-5-carboxylate. L-1-Pyrroline-3-hydroxy-5-carboxylate + NADP+ + 2 H2O <=> L-erythro-4-Hydroxyglutamate + NADPH + H+ (R04445, EC 1.2.1.88). Catalysed by RHH-type transcriptional regulator, proline utilization regulon repressor / proline dehydrogenase / delta 1-pyrroline-5-carboxylate dehydrogenase: putA.
* L-erythro-4-Hydroxyglutamate <=> L-4-Hydroxyglutamate semialdehyde. L-erythro-4-Hydroxyglutamate + NADH + H+ <=> L-4-Hydroxyglutamate semialdehyde + NAD+ + H2O (R05051, EC 1.2.1.88). Catalysed by RHH-type transcriptional regulator, proline utilization regulon repressor / proline dehydrogenase / delta 1-pyrroline-5-carboxylate dehydrogenase: putA.
* Glycolaldehyde <=> Glycolate. Glycolaldehyde + NAD+ + H2O <=> Glycolate + NADH + H+ (R01333, EC 1.2.1.21). Catalysed by lactaldehyde dehydrogenase / glycolaldehyde dehydrogenase: aldA (GN242_09785).
* Pyridoxine <=> Pyridoxine phosphate. ATP + Pyridoxine <=> ADP + Pyridoxine phosphate (R01909, EC 2.7.1.35). Catalysed by pyridoxine kinase: pdxY (GN242_09320).
* Hydroxypyruvate <=> 2-Hydroxy-3-oxopropanoate (R01394, EC 5.3.1.22). Catalysed by hydroxypyruvate isomerase: GN242_00860, hyi (GN242_15655).
* Glycine <=> L-2-Amino-3-oxobutanoic acid. Acetyl-CoA + Glycine <=> CoA + L-2-Amino-3-oxobutanoic acid (R00371, EC 2.3.1.29). Catalysed by glycine C-acetyltransferase: kbl (GN242_20640).
* Glycine <=> L-Threonine. L-Threonine <=> Glycine + Acetaldehyde (R00751, EC 4.1.2.48). Catalysed by threonine aldolase: ltaE (GN242_13725).
* L-Threonine <=> L-2-Amino-3-oxobutanoic acid. L-Threonine + NAD+ <=> L-2-Amino-3-oxobutanoic acid + NADH + H+ (R01465, EC 1.1.1.103). Catalysed by threonine 3-dehydrogenase: GN242_20635.
* Ammonia <=> Hydroxylamine. Ammonia + NAD+ + H2O <=> Hydroxylamine + NADH + H+ (R00143, EC 1.7.99.1). Catalysed by hydroxylamine reductase: hcp (GN242_13710).
* Ammonia <=> Carbamoyl phosphate. ATP + Ammonia + HCO3- <=> ADP + Carbamoyl phosphate + H2O (R00150, EC 2.7.2.2). Catalysed by carbamate kinase: GN242_15820.
* Carbamoyl phosphate + Oxamate <=> Oxalureate. Carbamoyl phosphate + Oxamate <=> Orthophosphate + Oxalureate (R02937, EC 2.1.3.5). Catalysed by oxamate carbamoyltransferase: GN242_16855; oxamate carbamoyltransferase subunit AllF: fdrA (GN242_15835).
* Pyruvate <=> (S)-Lactate. (S)-Lactate + 2 Ferricytochrome c <=> Pyruvate + 2 Ferrocytochrome c + 2 H+ (R00196, EC 1.1.2.3). Catalysed by L-lactate dehydrogenase (cytochrome): lldD (GN242_03320).
* Acetate <=> Acetyl adenylate. ATP + Acetate <=> Diphosphate + Acetyl adenylate (R00316, EC 6.2.1.1). Catalysed by acetyl-CoA synthetase: acs.
* Acetyl adenylate <=> Acetyl-CoA. Acetyl adenylate + CoA <=> AMP + Acetyl-CoA (R00236, EC 6.2.1.1). Catalysed by acetyl-CoA synthetase: acs.
* Acetaldehyde <=> Acetate. Acetaldehyde + NAD+ + H2O <=> Acetate + NADH + H+ (R00710, EC 1.2.1.3). Catalysed by aldehyde dehydrogenase (NAD+): GN242_08245.
* Acetaldehyde <=> Acetate. Acetaldehyde + NADP+ + H2O <=> Acetate + NADPH + H+ (R00711, EC 1.2.1.-). Catalysed by aldehyde dehydrogenase: GN242_10360.
* Methylphosphonate <=> alpha-D-Ribose 1-methylphosphonate 5-triphosphate. ATP + Methylphosphonate <=> alpha-D-Ribose 1-methylphosphonate 5-triphosphate + Adenine (R10185, EC 2.7.8.37). Catalysed by alpha-D-ribose 1-methylphosphonate 5-triphosphate synthase subunit PhnL: phnL (GN242_12270); alpha-D-ribose 1-methylphosphonate 5-triphosphate synthase subunit PhnI: GN242_12285; alpha-D-ribose 1-methylphosphonate 5-triphosphate synthase subunit PhnH: phnH (GN242_12290); alpha-D-ribose 1-methylphosphonate 5-triphosphate synthase subunit PhnG: phnG (GN242_12295).
* alpha-D-Ribose 1-methylphosphonate 5-triphosphate <=> alpha-D-Ribose 1-methylphosphonate 5-phosphate. alpha-D-Ribose 1-methylphosphonate 5-triphosphate + H2O <=> alpha-D-Ribose 1-methylphosphonate 5-phosphate + Diphosphate (R10186, EC 3.6.1.63). Catalysed by alpha-D-ribose 1-methylphosphonate 5-triphosphate diphosphatase: phnM (GN242_12265).
* alpha-D-Ribose 1-methylphosphonate 5-phosphate <=> alpha-D-Ribose 1,2-cyclic phosphate 5-phosphate. alpha-D-Ribose 1-methylphosphonate 5-phosphate + S-Adenosyl-L-methionine + Reduced acceptor <=> alpha-D-Ribose 1,2-cyclic phosphate 5-phosphate + Methane + L-Methionine + 5'-Deoxyadenosine + Acceptor (R10204, EC 4.7.1.1). Catalysed by alpha-D-ribose 1-methylphosphonate 5-phosphate C-P lyase: GN242_12280.
* D-Ribose 1,5-bisphosphate <=> 5-Phospho-alpha-D-ribose 1-diphosphate. D-Ribose 1,5-bisphosphate + ATP <=> 5-Phospho-alpha-D-ribose 1-diphosphate + ADP (R06836, EC 2.7.4.23). Catalysed by ribose 1,5-bisphosphokinase: phnN (GN242_12260).
* Methylglyoxal <=> Pyruvate. Methylglyoxal + NAD+ + H2O <=> Pyruvate + NADH + H+ (R00203, EC 1.2.1.22). Catalysed by lactaldehyde dehydrogenase / glycolaldehyde dehydrogenase: aldA.
* Acetyl phosphate <=> Acetate. Acetyl phosphate + H2O <=> Acetate + Orthophosphate (R00317, EC 3.6.1.7). Catalysed by acylphosphatase: GN242_13340.
* Pyruvate <=> Acetyl-CoA. Pyruvate + CoA + NAD+ <=> Acetyl-CoA + CO2 + NADH + H+ (R00209, EC 1.2.1.104). Catalysed by pyruvate dehydrogenase E1 component: aceE (GN242_17470); dihydrolipoyl dehydrogenase: lpdA; pyruvate dehydrogenase E2 component (dihydrolipoyllysine-residue acetyltransferase): aceF (GN242_17465).
* Pyruvate <=> Acetyl-CoA. Acetyl-CoA + Formate <=> CoA + Pyruvate (R00212, EC 2.3.1.54). Catalysed by formate C-acetyltransferase: pflB (GN242_13620).
* Pyruvate <=> (R)-Lactate. (R)-Lactate + NAD+ <=> Pyruvate + NADH + H+ (R00704, EC 1.1.1.28). Catalysed by D-lactate dehydrogenase (quinone): GN242_14155, GN242_19380; D-lactate dehydrogenase: GN242_09565.
* Pyruvate <=> L-Cysteine. L-Cysteine + H2O <=> Hydrogen sulfide + Pyruvate + Ammonia (R00782, EC 4.4.1.13). Catalysed by cysteine-S-conjugate beta-lyase: metC; cysteine-S-conjugate beta-lyase: GN242_11510.
* L-Cystine <=> Thiocysteine. L-Cystine + H2O <=> Pyruvate + Ammonia + Thiocysteine (R02408, EC 4.4.1.13). Catalysed by cysteine-S-conjugate beta-lyase: metC; cysteine-S-conjugate beta-lyase: GN242_11510.
* L-Cysteate <=> 3-Sulfopyruvate. L-Cysteate + 2-Oxoglutarate <=> 3-Sulfopyruvate + L-Glutamate (R02433, EC 2.6.1.1). Catalysed by aspartate aminotransferase: GN242_07755; aspartate aminotransferase: GN242_13505.
* D-Alanine <=> D-Alanyl-D-alanine. ATP + 2 D-Alanine <=> ADP + Orthophosphate + D-Alanyl-D-alanine (R01150, EC 6.3.2.4). Catalysed by D-alanine-D-alanine ligase: GN242_17610.
* Pyruvate <=> Mercaptopyruvate. Mercaptopyruvate + Thioredoxin <=> Hydrogen sulfide + Pyruvate + Thioredoxin disulfide (R03105, EC 2.8.1.2). Catalysed by thiosulfate/3-mercaptopyruvate sulfurtransferase: sseA (GN242_05200).
* D-Cysteine <=> Pyruvate. D-Cysteine + H2O <=> Hydrogen sulfide + Ammonia + Pyruvate (R01874, EC 4.4.1.15). Catalysed by D-cysteine desulfhydrase: GN242_11795.
* Pyruvate <=> Acetate. Pyruvate + Ubiquinone + H2O <=> Acetate + Ubiquinol + CO2 (R03145, EC 1.2.5.1). Catalysed by pyruvate dehydrogenase (quinone): poxB (GN242_13720).
* 3-Sulfinylpyruvate <=> 3-Sulfino-L-alanine. 3-Sulfino-L-alanine + 2-Oxoglutarate <=> 3-Sulfinylpyruvate + L-Glutamate (R02619, EC 2.6.1.1). Catalysed by aspartate aminotransferase: GN242_07755; aspartate aminotransferase: GN242_13505.
* L-Cysteine + [Enzyme]-cysteine <=> [Enzyme]-S-sulfanylcysteine. [Enzyme]-cysteine + L-Cysteine <=> [Enzyme]-S-sulfanylcysteine + L-Alanine (R07460, EC 2.8.1.7). Catalysed by cysteine desulfurase: GN242_05185.
* Pyruvate <=> (R)-Lactate. (R)-Lactate + Quinone <=> Pyruvate + Hydroquinone (R11591, EC 1.1.5.12). Catalysed by D-lactate dehydrogenase (quinone): GN242_14155, GN242_19380.
* Mercaptopyruvate <=> L-Cysteine. L-Cysteine + 2-Oxoglutarate <=> Mercaptopyruvate + Glutamate (R00896, EC 2.6.1.1). Catalysed by aspartate aminotransferase: GN242_07755; aspartate aminotransferase: GN242_13505.
* Methylglyoxal <=> Hydroxyacetone. Methylglyoxal + NADPH + H+ <=> Hydroxyacetone + NADP+ (R02528, EC 1.1.1.-). Catalysed by NADP-dependent alcohol dehydrogenase: GN242_03005.
* Phosphoenolpyruvate <=> Pyruvate. Nucleoside triphosphate + Pyruvate <=> NDP + Phosphoenolpyruvate (R02320, EC 2.7.1.40). Catalysed by pyruvate kinase: pyk, pykF.
* Oxaloacetate <=> L-Aspartate. L-Aspartate + H2O + Oxygen <=> Oxaloacetate + Ammonia + Hydrogen peroxide (R00357, EC 1.4.3.16). Catalysed by L-aspartate oxidase: nadB.
* 2-Oxoglutarate <=> Succinyl-CoA. 2-Oxoglutarate + CoA + NAD+ <=> Succinyl-CoA + CO2 + NADH + H+ (R08549, EC 1.2.1.105). Catalysed by 2-oxoglutarate dehydrogenase E1 component: sucA; dihydrolipoyl dehydrogenase: lpdA; 2-oxoglutarate dehydrogenase E2 component (dihydrolipoamide succinyltransferase): odhB.
* D-Glutamate <=> D-Glutamine. D-Glutamine + H2O <=> D-Glutamate + Ammonia (R01579, EC 3.5.1.2). Catalysed by glutaminase: glsB.
* Long-chain acyl-[acyl-carrier protein] <=> 5'-Methylthioadenosine. Acyl-[acyl-carrier protein] + S-Adenosyl-L-methionine <=> Acyl-carrier protein + 5'-Methylthioadenosine + N-Acyl-L-homoserine lactone (R08940, EC 2.3.1.184). Catalysed by acyl homoserine lactone synthase: GN242_13240.
* Succinate semialdehyde <=> 2,4-Dihydroxyhept-2-enedioate. Succinate semialdehyde + Pyruvate <=> 2,4-Dihydroxyhept-2-enedioate (R01647, EC 4.1.2.52). Catalysed by 4-hydroxy-2-oxoheptanedioate aldolase: GN242_10090.
* 2-Methylprop-2-enoyl-CoA <=> (S)-3-Hydroxyisobutyryl-CoA. 2-Methylprop-2-enoyl-CoA + H2O <=> (S)-3-Hydroxyisobutyryl-CoA (R04224, EC 4.2.1.17). Catalysed by 3-hydroxyacyl-CoA dehydrogenase / enoyl-CoA hydratase / 3-hydroxybutyryl-CoA epimerase: fadJ; 3-hydroxyacyl-CoA dehydrogenase / enoyl-CoA hydratase / 3-hydroxybutyryl-CoA epimerase / enoyl-CoA isomerase: fadB.
* (S)-3-Hydroxyisobutyrate <=> (S)-Methylmalonate semialdehyde. (S)-3-Hydroxyisobutyrate + NAD+ <=> (S)-Methylmalonate semialdehyde + NADH + H+ (R05066, EC 1.1.1.31). Catalysed by 3-hydroxyisobutyrate dehydrogenase: GN242_10480.
* (S)-Methylmalonate semialdehyde <=> Propanoyl-CoA. (S)-Methylmalonate semialdehyde + CoA + NAD+ <=> Propanoyl-CoA + CO2 + NADH + H+ (R00935, EC 1.2.1.27). Catalysed by malonate-semialdehyde dehydrogenase (acetylating) / methylmalonate-semialdehyde dehydrogenase: mmsA.
* (S)-Methylmalonate semialdehyde <=> Methylmalonate. (S)-Methylmalonate semialdehyde + NAD+ + H2O <=> Methylmalonate + NADH + H+ (R03869, EC 1.2.1.3). Catalysed by aldehyde dehydrogenase (NAD+): GN242_08245.
* (S)-Methylmalonate semialdehyde <=> L-3-Aminoisobutanoate. L-3-Aminoisobutanoate + 2-Oxoglutarate <=> (S)-Methylmalonate semialdehyde + L-Glutamate (R04188, EC 2.6.1.22). Catalysed by 4-aminobutyrate aminotransferase / (S)-3-amino-2-methylpropionate transaminase / 5-aminovalerate transaminase: gabT, GN242_08410.
* (9Z,12Z,15Z)-Octadecatrienoic acid <=> Phosphatidylcholine. Phosphatidylcholine + H2O <=> 1-Acyl-sn-glycero-3-phosphocholine + (9Z,12Z,15Z)-Octadecatrienoic acid (R07859, EC 3.1.1.4). Catalysed by phospholipase A1/A2: pldA (GN242_19995).
* (9Z,12Z,15Z)-Octadecatrienoic acid <=> Phosphatidylcholine. Phosphatidylcholine + H2O <=> 2-Acyl-sn-glycero-3-phosphocholine + (9Z,12Z,15Z)-Octadecatrienoic acid (R07860, EC 3.1.1.32). Catalysed by phospholipase A1/A2: pldA.
* D-Phenylalanine <=> Phenylpyruvate. D-Phenylalanine + H2O + Quinone <=> Phenylpyruvate + Ammonia + Hydroquinone (R01374, EC 1.4.5.1). Catalysed by D-amino-acid dehydrogenase: GN242_11105.
* L-Phenylalanine <=> 2-Phenylacetamide. L-Phenylalanine + Oxygen <=> 2-Phenylacetamide + CO2 (R00698, EC 1.11.1.21). Catalysed by catalase-peroxidase: katG (GN242_07810).
* Mandelonitrile <=> Prunasin. Prunasin + H2O <=> Mandelonitrile + D-Glucose (R02558, EC 3.2.1.21). Catalysed by beta-glucosidase: GN242_03545, bglX (GN242_14150).
* Prunasin <=> Amygdalin. Prunasin + D-Glucose <=> Amygdalin + H2O (R02985, EC 3.2.1.21). Catalysed by beta-glucosidase: GN242_03545, bglX.
* Quercetin <=> Isoquercitrin. Isoquercitrin + H2O <=> Quercetin + beta-D-Glucose (R13065, EC 3.2.1.21). Catalysed by beta-glucosidase: GN242_03545, bglX.
* 4-Coumaryl alcohol <=> p-Hydroxyphenyl lignin (R04007, EC 1.11.1.21). Catalysed by catalase-peroxidase: katG.
* Coniferyl alcohol <=> Guaiacyl lignin (R02596, EC 1.11.1.21). Catalysed by catalase-peroxidase: katG.
* Sinapyl alcohol <=> Syringyl lignin (R03919, EC 1.11.1.21). Catalysed by catalase-peroxidase: katG.
* Itaconate <=> Itaconyl-CoA. ATP + Itaconate + CoA <=> ADP + Orthophosphate + Itaconyl-CoA (R02404, EC 6.2.1.5). Catalysed by succinyl-CoA synthetase alpha subunit: sucD; succinyl-CoA synthetase beta subunit: sucC.
* Glycerone phosphate <=> Methylglyoxal. Glycerone phosphate <=> Methylglyoxal + Orthophosphate (R01016, EC 4.2.3.3). Catalysed by methylglyoxal synthase: GN242_13365.
* 2-Deoxy-5-keto-D-gluconic acid 6-phosphate <=> 2-Deoxy-5-keto-D-gluconic acid. 2-Deoxy-5-keto-D-gluconic acid + ATP <=> 2-Deoxy-5-keto-D-gluconic acid 6-phosphate + ADP (R05661, EC 2.7.1.92). Catalysed by 5-dehydro-2-deoxygluconokinase: iolC (GN242_01135).
* D-Ribulose 5-phosphate <=> D-Ribulose. ATP + D-Ribulose <=> ADP + D-Ribulose 5-phosphate (R01526, EC 2.7.1.16, 2.7.1.47). Catalysed by L-ribulokinase: GN242_09440; D-ribulokinase: GN242_06145.
* GTP <=> GMP. GTP + H2O <=> GMP + Diphosphate (R00426, EC 3.6.1.9). Catalysed by nucleoside triphosphate diphosphatase: mazG.
* GTP <=> Guanosine 3'-diphosphate 5'-triphosphate. ATP + GTP <=> AMP + Guanosine 3'-diphosphate 5'-triphosphate (R00429, EC 2.7.6.5). Catalysed by GTP pyrophosphokinase: relA (GN242_04180); GTP diphosphokinase / guanosine-3',5'-bis(diphosphate) 3'-diphosphatase: spoT (GN242_20885).
* Guanosine 3'-diphosphate 5'-triphosphate <=> Guanosine 3',5'-bis(diphosphate). Guanosine 3'-diphosphate 5'-triphosphate + H2O <=> Guanosine 3',5'-bis(diphosphate) + Orthophosphate (R03409, EC 3.6.1.11, 3.6.1.40). Catalysed by exopolyphosphatase / guanosine-5'-triphosphate,3'-diphosphate pyrophosphatase: ppx (GN242_05365), gppA (GN242_20215).
